One subsystem of 449673.7 (emmamglass/ProbioticsAndWomensHealth), a genome-scale metabolic model of Bacteroides stercoris ATCC 43183: 4 reactions and 4 genes.
The model file names no subsystems; reactions are grouped by the subsystem or pathway that their identifiers have in BiGG, VMH, KEGG or MetaCyc, so a group may be only a fragment of its pathway.
Identifiers like gtl:EP073_02575 are KEGG genes, often of other species, which seem to stand in for this genome's matching genes.

1. rxn02527, EC 1.1.1.-
   Butanal + NADH + H+ <=> n-Butanol + NAD  (cytosol)
   Genes: gtl:EP073_02575

2. ENZRXN-201-RXN, EC 1.1.1.-
   NADPH + H+ + Butanal <=> NADP + n-Butanol  (cytosol)
   Genes: gtl:EP073_02575

3. Butanoyl-Coa:Phosphate Butanoyltransferase, EC 2.3.1.19
   Phosphate + Butyryl-CoA <=> Butanoylphosphate + CoA  (cytosol)
   Genes: bun:Bun01g_04710 or gem:GM21_1110

4. Atp:Butanoate 1-Phosphotransferase, EC 2.7.2.7
   Butyrate + ATP <=> ADP + Butanoylphosphate  (cytosol)
   Genes: bhl:Bache_0982

Genes: gtl:EP073_02575, bun:Bun01g_04710, gem:GM21_1110, bhl:Bache_0982

Subsystem: Butanoate metabolism